Calvin-Benson cycle, pentose phosphate pathway in Arabidopsis thaliana
Subsystem of Arabidopsis_Metabolism (HAHerrmann/CBM_Matlab), a genome-scale metabolic model of Arabidopsis thaliana. It holds 4 reactions and 6 genes.

1. F6P transketolase, EC 2.2.1.1
   Glyceraldehyde 3-phosphate + Fructose 6-phosphate <-> Erythrose 4-phosphate + Xylulose 5-phosphate  (chloroplast)
   Genes: 2*(AT3G60750 or AT2G45290)

2. S7P transketolase, EC 2.2.1.1
   Glyceraldehyde 3-phosphate + Sedoheptulose 7-phosphate <-> Xylulose 5-phosphate + Ribose 5-phosphate  (chloroplast)
   Genes: 2*(AT3G60750 or AT2G45290)

3. R5P isomerase, EC 5.3.1.6
   Ribose 5-phosphate <-> Ribulose 5-phosphate  (chloroplast)
   Genes: 2*(EMB3119)

4. Ru5P epimerase, EC 5.1.3.1
   Xylulose 5-phosphate <-> Ribulose 5-phosphate  (chloroplast)
   Genes: 8*(RPE)